Path2Models BMID000000142765: Novobiocin biosynthesis
Organism: Corynebacterium halotolerans YIM 70093 = DSM 44683
2 reactions and 3 genes.
The model assigns no subsystems; reactions are grouped by the KEGG pathway of their KEGG reaction, so a group may be only a fragment of its pathway. Arrows are two-way because the pipeline did not curate directions.

1. L-tyrosine:2-oxoglutarate aminotransferase (MNXR32524_i), EC 2.6.1.1, 2.6.1.5, 2.6.1.57, 2.6.1.9
   2-oxoglutarate + L-tyrosine zwitterion <-> 3-(4-hydroxyphenyl)pyruvate + L-glutamate  (intracellular)
   Genes: A605_01385 or A605_09200

2. Prephenate:NAD+ oxidoreductase(decarboxylating) (MNXR4402_i), EC 1.3.1.12, 1.3.1.43, 1.3.1.52
   prephenate + NAD(+) <-> NADH(2-) + CO(2) + 3-(4-hydroxyphenyl)pyruvate  (intracellular)
   Genes: A605_01400

Genes: A605_01385, A605_09200, A605_01400